SRR9205701.asm1 (Gibbons-Lab/2021_microbiome_course_data): Fatty acid activation
Organism: an organism or community that the file does not name
5 reactions and 5 genes.
The model file names no subsystems; reactions are grouped by the subsystem or pathway that their identifiers have in BiGG, VMH, KEGG or MetaCyc, so a group may be only a fragment of its pathway.

reaction | equation | compartment | EC | gene rule | PMID
FACOAL160: Fatty acid  CoA ligase  hexadecanoate | ATP + Coenzyme A + Hexadecanoate (n-C16:0) => AMP + Palmitoyl-CoA (n-C16:0CoA) + Diphosphate | cytosol | 6.2.1.3 | k141_21_173 or k141_48_74 or k141_52_32 or k141_71_73 or k141_72_223 | -
FACOAL161: Fatty acid  CoA ligase  hexadecenoate | ATP + Coenzyme A + Hexadecenoate (n-C16:1) => AMP + Hexadecenoyl-CoA (n-C16:1CoA) + Diphosphate | cytosol | - | k141_21_173 or k141_48_74 or k141_52_32 or k141_71_73 or k141_72_223 | -
FACOAL180: Fatty acid  CoA ligase  octadecanoate | ATP + Coenzyme A + Octadecanoate (n-C18:0) => AMP + Diphosphate + Stearoyl-CoA (n-C18:0CoA) | cytosol | 6.2.1.3 | k141_48_74 or k141_52_32 or k141_71_73 or k141_72_223 | -
FACOAL181: Fatty acid  CoA ligase  octadecenoate | ATP + Coenzyme A + Octadecenoate (n-C18:1) => AMP + Octadecenoyl-CoA (n-C18:1CoA) + Diphosphate | cytosol | - | k141_21_173 or k141_48_74 or k141_52_32 or k141_71_73 or k141_72_223 | -
FACOAL80: Fatty-acid--CoA ligase (octanoate) | ATP + Coenzyme A + Octanoate (n-C8:0) => AMP + Octanoyl-CoA (n-C8:0CoA) + Diphosphate | cytosol | 6.2.1.3 | k141_48_74 or k141_71_73 or k141_72_223 | -

Genes: k141_21_173, k141_48_74, k141_52_32, k141_71_73, k141_72_223